# Metabolic pathways - Corynebacterium diphtheriae C7 (beta) (part 1 of 5)
KEGG pathway cds01100
Organism: Corynebacterium diphtheriae C7 (beta) (Prokaryotes > Bacteria > Actinomycetota > Corynebacterium)
Derived from the reference map by orthology, which does not show that the pathway is active here.
Class: Pathway map

## Fatty acid biosynthesis, elongation (module M00083, complete in this genome)
(1) Acetyl-[acyl-carrier protein] + Malonyl-[acyl-carrier protein] <=> Acetoacetyl-[acp]. Acetyl-[acyl-carrier protein] + Malonyl-[acyl-carrier protein] <=> Acetoacetyl-[acp] + CO2 + Acyl-carrier protein (R04355, EC 2.3.1.-). Catalysed by fatty acid synthase, bacteria type: fas (CDC7B_1806).
(2) Acetoacetyl-[acp] <=> (3R)-3-Hydroxybutanoyl-[acyl-carrier protein]. (3R)-3-Hydroxybutanoyl-[acyl-carrier protein] + NADP+ <=> Acetoacetyl-[acp] + NADPH + H+ (R04533, EC 2.3.1.-). Catalysed by fatty acid synthase, bacteria type: fas.
(3) (3R)-3-Hydroxybutanoyl-[acyl-carrier protein] <=> But-2-enoyl-[acyl-carrier protein]. (3R)-3-Hydroxybutanoyl-[acyl-carrier protein] <=> But-2-enoyl-[acyl-carrier protein] + H2O (R04428, EC 2.3.1.-). Catalysed by fatty acid synthase, bacteria type: fas.
(4) But-2-enoyl-[acyl-carrier protein] <=> Butyryl-[acp]. Butyryl-[acp] + NAD+ <=> But-2-enoyl-[acyl-carrier protein] + NADH + H+ (R04429, EC 2.3.1.-). Catalysed by fatty acid synthase, bacteria type: fas.
(5) Butyryl-[acp] + Malonyl-[acyl-carrier protein] <=> 3-Oxohexanoyl-[acp]. Butyryl-[acp] + Malonyl-[acyl-carrier protein] <=> 3-Oxohexanoyl-[acp] + CO2 + Acyl-carrier protein (R04952, EC 2.3.1.-). Catalysed by fatty acid synthase, bacteria type: fas.
(6) 3-Oxohexanoyl-[acp] <=> (3R)-3-Hydroxyhexanoyl-[acyl-carrier protein]. (3R)-3-Hydroxyhexanoyl-[acyl-carrier protein] + NADP+ <=> 3-Oxohexanoyl-[acp] + NADPH + H+ (R04953, EC 2.3.1.-). Catalysed by fatty acid synthase, bacteria type: fas.
(7) (3R)-3-Hydroxyhexanoyl-[acyl-carrier protein] <=> trans-Hex-2-enoyl-[acp]. (3R)-3-Hydroxyhexanoyl-[acyl-carrier protein] <=> trans-Hex-2-enoyl-[acp] + H2O (R04954, EC 2.3.1.-). Catalysed by fatty acid synthase, bacteria type: fas.
(8) trans-Hex-2-enoyl-[acp] <=> Hexanoyl-[acp]. Hexanoyl-[acp] + NAD+ <=> trans-Hex-2-enoyl-[acp] + NADH + H+ (R04955, EC 2.3.1.-). Catalysed by fatty acid synthase, bacteria type: fas.
(9) Hexanoyl-[acp] + Malonyl-[acyl-carrier protein] <=> 3-Oxooctanoyl-[acp]. Hexanoyl-[acp] + Malonyl-[acyl-carrier protein] <=> 3-Oxooctanoyl-[acp] + CO2 + Acyl-carrier protein (R04957, EC 2.3.1.-). Catalysed by fatty acid synthase, bacteria type: fas.
(10) 3-Oxooctanoyl-[acp] <=> (3R)-3-Hydroxyoctanoyl-[acyl-carrier protein]. (3R)-3-Hydroxyoctanoyl-[acyl-carrier protein] + NADP+ <=> 3-Oxooctanoyl-[acp] + NADPH + H+ (R04536, EC 2.3.1.-). Catalysed by fatty acid synthase, bacteria type: fas.
(11) (3R)-3-Hydroxyoctanoyl-[acyl-carrier protein] <=> trans-Oct-2-enoyl-[acp]. (3R)-3-Hydroxyoctanoyl-[acyl-carrier protein] <=> trans-Oct-2-enoyl-[acp] + H2O (R04537, EC 2.3.1.-). Catalysed by fatty acid synthase, bacteria type: fas.
(12) trans-Oct-2-enoyl-[acp] <=> Octanoyl-[acp]. Octanoyl-[acp] + NAD+ <=> trans-Oct-2-enoyl-[acp] + NADH + H+ (R04958, EC 2.3.1.-). Catalysed by fatty acid synthase, bacteria type: fas.
(13) Octanoyl-[acp] + Malonyl-[acyl-carrier protein] <=> 3-Oxodecanoyl-[acp]. Octanoyl-[acp] + Malonyl-[acyl-carrier protein] <=> 3-Oxodecanoyl-[acp] + CO2 + Acyl-carrier protein (R04960, EC 2.3.1.-). Catalysed by fatty acid synthase, bacteria type: fas.
(14) 3-Oxodecanoyl-[acp] <=> (3R)-3-Hydroxydecanoyl-[acyl-carrier protein]. (3R)-3-Hydroxydecanoyl-[acyl-carrier protein] + NADP+ <=> 3-Oxodecanoyl-[acp] + NADPH (R04534, EC 2.3.1.-). Catalysed by fatty acid synthase, bacteria type: fas.
(15) (3R)-3-Hydroxydecanoyl-[acyl-carrier protein] <=> trans-Dec-2-enoyl-[acp]. (3R)-3-Hydroxydecanoyl-[acyl-carrier protein] <=> trans-Dec-2-enoyl-[acp] + H2O (R04535, EC 2.3.1.-). Catalysed by fatty acid synthase, bacteria type: fas.
(16) trans-Dec-2-enoyl-[acp] <=> Decanoyl-[acp]. Decanoyl-[acp] + NAD+ <=> trans-Dec-2-enoyl-[acp] + NADH + H+ (R04961, EC 2.3.1.-). Catalysed by fatty acid synthase, bacteria type: fas.
(17) Decanoyl-[acp] + Malonyl-[acyl-carrier protein] <=> 3-Oxododecanoyl-[acp]. Decanoyl-[acp] + Malonyl-[acyl-carrier protein] <=> 3-Oxododecanoyl-[acp] + CO2 + Acyl-carrier protein (R04963, EC 2.3.1.-). Catalysed by fatty acid synthase, bacteria type: fas.
(18) 3-Oxododecanoyl-[acp] <=> (3R)-3-Hydroxydodecanoyl-[acyl-carrier protein]. (3R)-3-Hydroxydodecanoyl-[acyl-carrier protein] + NADP+ <=> 3-Oxododecanoyl-[acp] + NADPH + H+ (R04964, EC 2.3.1.-). Catalysed by fatty acid synthase, bacteria type: fas.
(19) (3R)-3-Hydroxydodecanoyl-[acyl-carrier protein] <=> trans-Dodec-2-enoyl-[acp]. (3R)-3-Hydroxydodecanoyl-[acyl-carrier protein] <=> trans-Dodec-2-enoyl-[acp] + H2O (R04965, EC 2.3.1.-). Catalysed by fatty acid synthase, bacteria type: fas.
(20) trans-Dodec-2-enoyl-[acp] <=> Dodecanoyl-[acyl-carrier protein]. Dodecanoyl-[acyl-carrier protein] + NAD+ <=> trans-Dodec-2-enoyl-[acp] + NADH + H+ (R04724, EC 2.3.1.-). Catalysed by fatty acid synthase, bacteria type: fas.
(21) Dodecanoyl-[acyl-carrier protein] + Malonyl-[acyl-carrier protein] <=> 3-Oxotetradecanoyl-[acp]. Dodecanoyl-[acyl-carrier protein] + Malonyl-[acyl-carrier protein] <=> 3-Oxotetradecanoyl-[acp] + CO2 + Acyl-carrier protein (R04726, EC 2.3.1.-). Catalysed by fatty acid synthase, bacteria type: fas.
(22) 3-Oxotetradecanoyl-[acp] <=> (3R)-3-Hydroxytetradecanoyl-[acyl-carrier protein]. (3R)-3-Hydroxytetradecanoyl-[acyl-carrier protein] + NADP+ <=> 3-Oxotetradecanoyl-[acp] + NADPH + H+ (R04566, EC 2.3.1.-). Catalysed by fatty acid synthase, bacteria type: fas.
(23) (3R)-3-Hydroxytetradecanoyl-[acyl-carrier protein] <=> trans-Tetradec-2-enoyl-[acp]. (3R)-3-Hydroxytetradecanoyl-[acyl-carrier protein] <=> trans-Tetradec-2-enoyl-[acp] + H2O (R04568, EC 2.3.1.-). Catalysed by fatty acid synthase, bacteria type: fas.
(24) trans-Tetradec-2-enoyl-[acp] <=> Tetradecanoyl-[acp]. Tetradecanoyl-[acp] + NAD+ <=> trans-Tetradec-2-enoyl-[acp] + NADH + H+ (R04966, EC 2.3.1.-). Catalysed by fatty acid synthase, bacteria type: fas.
(25) Tetradecanoyl-[acp] + Malonyl-[acyl-carrier protein] <=> 3-Oxohexadecanoyl-[acp]. Tetradecanoyl-[acp] + Malonyl-[acyl-carrier protein] <=> 3-Oxohexadecanoyl-[acp] + CO2 + Acyl-carrier protein (R04968, EC 2.3.1.-). Catalysed by fatty acid synthase, bacteria type: fas.
(26) 3-Oxohexadecanoyl-[acp] <=> (3R)-3-Hydroxypalmitoyl-[acyl-carrier protein]. (3R)-3-Hydroxypalmitoyl-[acyl-carrier protein] + NADP+ <=> 3-Oxohexadecanoyl-[acp] + NADPH + H+ (R04543, EC 2.3.1.-). Catalysed by fatty acid synthase, bacteria type: fas.
(27) (3R)-3-Hydroxypalmitoyl-[acyl-carrier protein] <=> trans-Hexadec-2-enoyl-[acp]. (3R)-3-Hydroxypalmitoyl-[acyl-carrier protein] <=> trans-Hexadec-2-enoyl-[acp] + H2O (R04544, EC 2.3.1.-). Catalysed by fatty acid synthase, bacteria type: fas.
(28) trans-Hexadec-2-enoyl-[acp] <=> Hexadecanoyl-[acp]. Hexadecanoyl-[acp] + NAD+ <=> trans-Hexadec-2-enoyl-[acp] + NADH + H+ (R04969, EC 2.3.1.-). Catalysed by fatty acid synthase, bacteria type: fas.

## Citrate cycle (TCA cycle, Krebs cycle) (module M00009, complete in this genome)
(1) Acetyl-CoA + Oxaloacetate <=> Citrate. Citrate + CoA <=> Acetyl-CoA + H2O + Oxaloacetate (R00351, EC 2.3.3.1). Catalysed by citrate synthase: gltA (CDC7B_0728).
(2) Citrate <=> Isocitrate. Citrate <=> cis-Aconitate + H2O (R01325, EC 4.2.1.3). Catalysed by aconitate hydratase: acn (CDC7B_1278). Then: Isocitrate <=> cis-Aconitate + H2O (R01900, EC 4.2.1.3). Catalysed by aconitate hydratase: acn. Alternatively: Citrate <=> Isocitrate (R01324, EC 4.2.1.3). Catalysed by aconitate hydratase: acn.
(3) Isocitrate <=> 2-Oxoglutarate. Isocitrate + NADP+ <=> Oxalosuccinate + NADPH + H+ (R01899, EC 1.1.1.42). Catalysed by isocitrate dehydrogenase: icd (CDC7B_0583). Then: Oxalosuccinate <=> 2-Oxoglutarate + CO2 (R00268, EC 1.1.1.42). Catalysed by isocitrate dehydrogenase: icd. Alternatively: Isocitrate + NADP+ <=> 2-Oxoglutarate + CO2 + NADPH + H+ (R00267, EC 1.1.1.42). Catalysed by isocitrate dehydrogenase: icd.
(4) 2-Oxoglutarate + Enzyme N6-(lipoyl)lysine => [Dihydrolipoyllysine-residue succinyltransferase] S-succinyldihydrolipoyllysine. 2-Oxoglutarate + Thiamin diphosphate <=> 3-Carboxy-1-hydroxypropyl-ThPP + CO2 (R00621, EC 1.2.4.2). Catalysed by multifunctional 2-oxoglutarate metabolism enzyme: sucA (CDC7B_0915). Then: 3-Carboxy-1-hydroxypropyl-ThPP + Enzyme N6-(lipoyl)lysine <=> [Dihydrolipoyllysine-residue succinyltransferase] S-succinyldihydrolipoyllysine + Thiamin diphosphate (R03316, EC 1.2.4.2). Catalysed by multifunctional 2-oxoglutarate metabolism enzyme: sucA. Alternatively: 2-Oxoglutarate + Enzyme N6-(lipoyl)lysine <=> [Dihydrolipoyllysine-residue succinyltransferase] S-succinyldihydrolipoyllysine + CO2 (R01700, EC 1.2.4.2). Catalysed by multifunctional 2-oxoglutarate metabolism enzyme: sucA.
(5) [Dihydrolipoyllysine-residue succinyltransferase] S-succinyldihydrolipoyllysine => Succinyl-CoA + Enzyme N6-(dihydrolipoyl)lysine. Succinyl-CoA + Enzyme N6-(dihydrolipoyl)lysine <=> CoA + [Dihydrolipoyllysine-residue succinyltransferase] S-succinyldihydrolipoyllysine (R02570, EC 2.3.1.61). Catalysed by multifunctional 2-oxoglutarate metabolism enzyme: sucA.
(6) Enzyme N6-(dihydrolipoyl)lysine <=> Enzyme N6-(lipoyl)lysine. Enzyme N6-(dihydrolipoyl)lysine + NAD+ <=> Enzyme N6-(lipoyl)lysine + NADH + H+ (R07618, EC 1.8.1.4). Catalysed by dihydrolipoyl dehydrogenase: lpd (CDC7B_0313).
(7) Succinyl-CoA <=> Succinate. Succinyl-CoA + Acetate <=> Acetyl-CoA + Succinate (R10343, EC 2.8.3.18). Catalysed by succinyl-CoA:acetate CoA-transferase: cat1 (CDC7B_1876).
(8) Succinate <=> Fumarate. Quinone + Succinate <=> Hydroquinone + Fumarate (R02164, EC 1.3.5.1). Catalysed by succinate dehydrogenase flavoprotein subunit: sdhA (CDC7B_0316); succinate dehydrogenase iron-sulfur subunit: sdhC (CDC7B_0317); succinate dehydrogenase cytochrome b subunit: sdhB (CDC7B_0315).
(9) Fumarate <=> (S)-Malate. (S)-Malate <=> Fumarate + H2O (R01082, EC 4.2.1.2). Catalysed by fumarate hydratase, class II: fum (CDC7B_0853).
(10) (S)-Malate <=> Oxaloacetate. (S)-Malate + NAD+ <=> Oxaloacetate + NADH + H+ (R00342, EC 1.1.1.37). Catalysed by malate dehydrogenase: mdh (CDC7B_1769). Alternatively: (S)-Malate + Quinone <=> Oxaloacetate + Hydroquinone (R00361, EC 1.1.5.4). Catalysed by malate dehydrogenase (quinone): mqo (CDC7B_1494).

## De novo purine biosynthesis, PRPP + glutamine => IMP (module M00048, complete in this genome)
(1) 5-Phospho-alpha-D-ribose 1-diphosphate + L-Glutamine <=> 5-Phosphoribosylamine. 5-Phosphoribosylamine + Diphosphate + L-Glutamate <=> L-Glutamine + 5-Phospho-alpha-D-ribose 1-diphosphate + H2O (R01072, EC 2.4.2.14). Catalysed by amidophosphoribosyltransferase: purF (CDC7B_1889).
(2) 5-Phosphoribosylamine <=> 5'-Phosphoribosylglycinamide. ATP + 5-Phosphoribosylamine + Glycine <=> ADP + Orthophosphate + 5'-Phosphoribosylglycinamide (R04144, EC 6.3.4.13). Catalysed by phosphoribosylamine---glycine ligase: purD (CDC7B_1903).
(3) 5'-Phosphoribosylglycinamide <=> 5'-Phosphoribosyl-N-formylglycinamide. 10-Formyltetrahydrofolate + 5'-Phosphoribosylglycinamide <=> Tetrahydrofolate + 5'-Phosphoribosyl-N-formylglycinamide (R04325, EC 2.1.2.2). Catalysed by phosphoribosylglycinamide formyltransferase 1: purN (CDC7B_0759). Alternatively: Formate + ATP + 5'-Phosphoribosylglycinamide <=> ADP + Orthophosphate + 5'-Phosphoribosyl-N-formylglycinamide (R06974, EC 6.3.1.21). Catalysed by phosphoribosylglycinamide formyltransferase 2: purT (CDC7B_2008).
(4) 5'-Phosphoribosyl-N-formylglycinamide <=> 2-(Formamido)-N1-(5'-phosphoribosyl)acetamidine. ATP + 5'-Phosphoribosyl-N-formylglycinamide + L-Glutamine + H2O <=> ADP + Orthophosphate + 2-(Formamido)-N1-(5'-phosphoribosyl)acetamidine + L-Glutamate (R04463, EC 6.3.5.3). Catalysed by phosphoribosylformylglycinamidine synthase: purL (CDC7B_2108).
(5) 2-(Formamido)-N1-(5'-phosphoribosyl)acetamidine <=> Aminoimidazole ribotide. ATP + 2-(Formamido)-N1-(5'-phosphoribosyl)acetamidine <=> ADP + Orthophosphate + Aminoimidazole ribotide (R04208, EC 6.3.3.1). Catalysed by phosphoribosylformylglycinamidine cyclo-ligase: purM (CDC7B_1888).
(6) Aminoimidazole ribotide <=> 5-Carboxyamino-1-(5-phospho-D-ribosyl)imidazole. ATP + Aminoimidazole ribotide + HCO3- <=> ADP + Orthophosphate + 5-Carboxyamino-1-(5-phospho-D-ribosyl)imidazole (R07404, EC 6.3.4.18). Catalysed by 5-(carboxyamino)imidazole ribonucleotide synthase: purK (CDC7B_0618).
(7) 5-Carboxyamino-1-(5-phospho-D-ribosyl)imidazole <=> 1-(5-Phospho-D-ribosyl)-5-amino-4-imidazolecarboxylate (R07405, EC 5.4.99.18). Catalysed by 5-(carboxyamino)imidazole ribonucleotide mutase: purE (CDC7B_0619).
(8) 1-(5-Phospho-D-ribosyl)-5-amino-4-imidazolecarboxylate <=> 1-(5'-Phosphoribosyl)-5-amino-4-(N-succinocarboxamide)-imidazole. ATP + 1-(5-Phospho-D-ribosyl)-5-amino-4-imidazolecarboxylate + L-Aspartate <=> ADP + Orthophosphate + 1-(5'-Phosphoribosyl)-5-amino-4-(N-succinocarboxamide)-imidazole (R04591, EC 6.3.2.6). Catalysed by phosphoribosylaminoimidazole-succinocarboxamide synthase: purC (CDC7B_1898).
(9) 1-(5'-Phosphoribosyl)-5-amino-4-(N-succinocarboxamide)-imidazole <=> 1-(5'-Phosphoribosyl)-5-amino-4-imidazolecarboxamide. 1-(5'-Phosphoribosyl)-5-amino-4-(N-succinocarboxamide)-imidazole <=> Fumarate + 1-(5'-Phosphoribosyl)-5-amino-4-imidazolecarboxamide (R04559, EC 4.3.2.2). Catalysed by adenylosuccinate lyase: purB (CDC7B_1899).
(10) 1-(5'-Phosphoribosyl)-5-amino-4-imidazolecarboxamide <=> 1-(5'-Phosphoribosyl)-5-formamido-4-imidazolecarboxamide. 10-Formyltetrahydrofolate + 1-(5'-Phosphoribosyl)-5-amino-4-imidazolecarboxamide <=> Tetrahydrofolate + 1-(5'-Phosphoribosyl)-5-formamido-4-imidazolecarboxamide (R04560, EC 2.1.2.3). Catalysed by phosphoribosylaminoimidazolecarboxamide formyltransferase / IMP cyclohydrolase: purH (CDC7B_0760).
(11) 1-(5'-Phosphoribosyl)-5-formamido-4-imidazolecarboxamide <=> IMP. IMP + H2O <=> 1-(5'-Phosphoribosyl)-5-formamido-4-imidazolecarboxamide (R01127, EC 3.5.4.10). Catalysed by phosphoribosylaminoimidazolecarboxamide formyltransferase / IMP cyclohydrolase: purH.

## Pentose phosphate pathway (Pentose phosphate cycle) (module M00004, complete in this genome)
(1) beta-D-Glucose 6-phosphate <=> D-Glucono-1,5-lactone 6-phosphate. beta-D-Glucose 6-phosphate + NADP+ <=> D-Glucono-1,5-lactone 6-phosphate + NADPH + H+ (R02736, EC 1.1.1.363, 1.1.1.49). Catalysed by glucose-6-phosphate 1-dehydrogenase: zwf (CDC7B_1298). Alternatively: beta-D-Glucose 6-phosphate + NAD+ <=> D-Glucono-1,5-lactone 6-phosphate + NADH + H+ (R10907, EC 1.1.1.363). Catalysed by glucose-6-phosphate 1-dehydrogenase: zwf.
(2) D-Glucono-1,5-lactone 6-phosphate <=> 6-Phospho-D-gluconate. D-Glucono-1,5-lactone 6-phosphate + H2O <=> 6-Phospho-D-gluconate (R02035, EC 3.1.1.31). Catalysed by 6-phosphogluconolactonase: pgl (CDC7B_1300).
(3) 6-Phospho-D-gluconate <=> D-Ribulose 5-phosphate. 6-Phospho-D-gluconate + NADP+ <=> D-Ribulose 5-phosphate + CO2 + NADPH + H+ (R01528, EC 1.1.1.44). Catalysed by 6-phosphogluconate dehydrogenase: gnd (CDC7B_1209). Alternatively: 6-Phospho-D-gluconate + NAD+ <=> D-Ribulose 5-phosphate + CO2 + NADH + H+ (R10221, EC 1.1.1.343). Catalysed by 6-phosphogluconate dehydrogenase: gnd.
(4) D-Ribulose 5-phosphate <=> D-Xylulose 5-phosphate (R01529, EC 5.1.3.1). Catalysed by ribulose-phosphate 3-epimerase: rpe (CDC7B_1314).
(5) From the product of step 3: D-Ribulose 5-phosphate <=> D-Ribose 5-phosphate. D-Ribose 5-phosphate <=> D-Ribulose 5-phosphate (R01056, EC 5.3.1.6). Catalysed by ribose 5-phosphate isomerase B: rpi (CDC7B_1778).
(6) D-Ribose 5-phosphate + D-Xylulose 5-phosphate <=> Sedoheptulose 7-phosphate + D-Glyceraldehyde 3-phosphate. Sedoheptulose 7-phosphate + D-Glyceraldehyde 3-phosphate <=> D-Ribose 5-phosphate + D-Xylulose 5-phosphate (R01641, EC 2.2.1.1). Catalysed by transketolase: tkt (CDC7B_1296).
(7) Sedoheptulose 7-phosphate + D-Glyceraldehyde 3-phosphate <=> D-Erythrose 4-phosphate + D-Fructose 6-phosphate (R08575, EC 2.2.1.2). Catalysed by transaldolase: tal (CDC7B_1297).
(8) D-Erythrose 4-phosphate + D-Xylulose 5-phosphate <=> D-Fructose 6-phosphate + D-Glyceraldehyde 3-phosphate. D-Fructose 6-phosphate + D-Glyceraldehyde 3-phosphate <=> D-Erythrose 4-phosphate + D-Xylulose 5-phosphate (R01067, EC 2.2.1.1). Catalysed by transketolase: tkt.
(9) D-Fructose 6-phosphate <=> alpha-D-Glucose 6-phosphate. alpha-D-Glucose 6-phosphate <=> D-Fructose 6-phosphate (R13199, EC 5.3.1.9). Catalysed by glucose-6-phosphate isomerase: pgi (CDC7B_0753).
(10) alpha-D-Glucose 6-phosphate <=> beta-D-Glucose 6-phosphate (R02739, EC 5.1.3.15, 5.3.1.9). Catalysed by glucose-6-phosphate 1-epimerase: CDC7B_2317; glucose-6-phosphate isomerase: pgi.

## Valine/isoleucine biosynthesis, pyruvate => valine / 2-oxobutanoate => isoleucine (module M00019, complete in this genome)
(1) Pyruvate <=> (S)-2-Acetolactate. (S)-2-Acetolactate + CO2 <=> 2 Pyruvate (R00226, EC 2.2.1.6). Catalysed by acetolactate synthase I/II/III large subunit: ilvB (CDC7B_1018); acetolactate synthase I/III small subunit: ilvN (CDC7B_1019).
(2) (S)-2-Acetolactate <=> 3-Hydroxy-3-methyl-2-oxobutanoic acid (R05071, EC 1.1.1.86). Catalysed by ketol-acid reductoisomerase: ilvC (CDC7B_1020).
(3) 3-Hydroxy-3-methyl-2-oxobutanoic acid => (R)-2,3-Dihydroxy-3-methylbutanoate. (R)-2,3-Dihydroxy-3-methylbutanoate + NADP+ <=> 3-Hydroxy-3-methyl-2-oxobutanoic acid + NADPH + H+ (R04440, EC 1.1.1.86). Catalysed by ketol-acid reductoisomerase: ilvC.
Alternative to steps 2-3: (S)-2-Acetolactate => (R)-2,3-Dihydroxy-3-methylbutanoate. (R)-2,3-Dihydroxy-3-methylbutanoate + NADP+ <=> (S)-2-Acetolactate + NADPH + H+ (R04439, EC 1.1.1.86). Catalysed by ketol-acid reductoisomerase: ilvC.
(4) (R)-2,3-Dihydroxy-3-methylbutanoate <=> 3-Methyl-2-oxobutanoic acid. (R)-2,3-Dihydroxy-3-methylbutanoate <=> 3-Methyl-2-oxobutanoic acid + H2O (R04441, EC 4.2.1.9). Catalysed by dihydroxy-acid dehydratase: ilvD (CDC7B_1016).
(5) 3-Methyl-2-oxobutanoic acid <=> L-Valine. L-Valine + 2-Oxoglutarate <=> 3-Methyl-2-oxobutanoic acid + L-Glutamate (R01214, EC 2.6.1.42). Catalysed by branched-chain amino acid aminotransferase: ilvE (CDC7B_1633).
(6) New starting compound: 2-Oxobutanoate <=> (S)-2-Aceto-2-hydroxybutanoate. Pyruvate + 2-Oxobutanoate <=> (S)-2-Aceto-2-hydroxybutanoate + CO2 (R08648, EC 2.2.1.6). Catalysed by acetolactate synthase I/II/III large subunit: ilvB; acetolactate synthase I/III small subunit: ilvN.
(7) (S)-2-Aceto-2-hydroxybutanoate <=> (R)-3-Hydroxy-3-methyl-2-oxopentanoate (R05069, EC 1.1.1.86). Catalysed by ketol-acid reductoisomerase: ilvC.
(8) (R)-3-Hydroxy-3-methyl-2-oxopentanoate => (R)-2,3-Dihydroxy-3-methylpentanoate. (R)-2,3-Dihydroxy-3-methylpentanoate + NADP+ <=> (R)-3-Hydroxy-3-methyl-2-oxopentanoate + NADPH + H+ (R05068, EC 1.1.1.86). Catalysed by ketol-acid reductoisomerase: ilvC.
(9) (R)-2,3-Dihydroxy-3-methylpentanoate <=> (S)-3-Methyl-2-oxopentanoic acid. (R)-2,3-Dihydroxy-3-methylpentanoate <=> (S)-3-Methyl-2-oxopentanoic acid + H2O (R05070, EC 4.2.1.9). Catalysed by dihydroxy-acid dehydratase: ilvD.
(10) (S)-3-Methyl-2-oxopentanoic acid <=> L-Isoleucine. L-Isoleucine + 2-Oxoglutarate <=> (S)-3-Methyl-2-oxopentanoic acid + L-Glutamate (R02199, EC 2.6.1.42). Catalysed by branched-chain amino acid aminotransferase: ilvE.

## Glycolysis (Embden-Meyerhof pathway), glucose => pyruvate (module M00001, complete in this genome)
(1) alpha-D-Glucose <=> alpha-D-Glucose 6-phosphate. ATP + alpha-D-Glucose <=> ADP + alpha-D-Glucose 6-phosphate (R01786, EC 2.7.1.2). Catalysed by glucokinase: CDC7B_0474, glk (CDC7B_1617). Alternatively: Polyphosphate + alpha-D-Glucose <=> Polyphosphate + alpha-D-Glucose 6-phosphate (R02189, EC 2.7.1.63). Catalysed by polyphosphate glucokinase: ppgK (CDC7B_1408).
(2) alpha-D-Glucose 6-phosphate <=> D-Fructose 6-phosphate. Reaction R13199 (pgi), as in step 9 of module M00004.
(3) D-Fructose 6-phosphate <=> D-Fructose 1,6-bisphosphate. ATP + D-Fructose 6-phosphate <=> ADP + D-Fructose 1,6-bisphosphate (R00756, EC 2.7.1.11). Catalysed by ATP-dependent phosphofructokinase / diphosphate-dependent phosphofructokinase: pfkA (CDC7B_1008).
(4) D-Fructose 1,6-bisphosphate <=> Glycerone phosphate + D-Glyceraldehyde 3-phosphate (R01068, EC 4.1.2.13). Catalysed by fructose-bisphosphate aldolase, class II: fda (CDC7B_2068).
(5) Glycerone phosphate <=> D-Glyceraldehyde 3-phosphate. D-Glyceraldehyde 3-phosphate <=> Glycerone phosphate (R01015, EC 5.3.1.1). Catalysed by triosephosphate isomerase (TIM): tpi (CDC7B_1302).
(6) D-Glyceraldehyde 3-phosphate <=> 3-Phospho-D-glyceroyl phosphate. D-Glyceraldehyde 3-phosphate + Orthophosphate + NAD+ <=> 3-Phospho-D-glyceroyl phosphate + NADH + H+ (R01061, EC 1.2.1.12). Catalysed by glyceraldehyde 3-phosphate dehydrogenase (phosphorylating): gapB (CDC7B_0808), gapA (CDC7B_1304).
(7) 3-Phospho-D-glyceroyl phosphate <=> 3-Phospho-D-glycerate. ATP + 3-Phospho-D-glycerate <=> ADP + 3-Phospho-D-glyceroyl phosphate (R01512, EC 2.7.2.3). Catalysed by phosphoglycerate kinase: pgk (CDC7B_1303).
(8) 3-Phospho-D-glycerate <=> 2-Phospho-D-glycerate. 2-Phospho-D-glycerate <=> 3-Phospho-D-glycerate (R01518, EC 5.4.2.11). Catalysed by 2,3-bisphosphoglycerate-dependent phosphoglycerate mutase: gpmA (CDC7B_0333).
(9) 2-Phospho-D-glycerate <=> Phosphoenolpyruvate. 2-Phospho-D-glycerate <=> Phosphoenolpyruvate + H2O (R00658, EC 4.2.1.11). Catalysed by enolase 1/2/3: eno (CDC7B_0831).
(10) Phosphoenolpyruvate <=> Pyruvate. ATP + Pyruvate <=> ADP + Phosphoenolpyruvate (R00200, EC 2.7.1.40). Catalysed by pyruvate kinase: pyk (CDC7B_1551).

## Histidine biosynthesis, PRPP => histidine (module M00026, complete in this genome)
(1) 5-Phospho-alpha-D-ribose 1-diphosphate <=> 1-(5-Phospho-D-ribosyl)-ATP. 1-(5-Phospho-D-ribosyl)-ATP + Diphosphate <=> ATP + 5-Phospho-alpha-D-ribose 1-diphosphate (R01071, EC 2.4.2.17). Catalysed by ATP phosphoribosyltransferase: hisG (CDC7B_1250).
(2) 1-(5-Phospho-D-ribosyl)-ATP <=> Phosphoribosyl-AMP. 1-(5-Phospho-D-ribosyl)-ATP + H2O <=> Phosphoribosyl-AMP + Diphosphate (R04035, EC 3.6.1.31). Catalysed by phosphoribosyl-ATP pyrophosphohydrolase: hisE (CDC7B_1251).
(3) Phosphoribosyl-AMP <=> 5-(5-Phospho-D-ribosylaminoformimino)-1-(5-phosphoribosyl)-imidazole-4-carboxamide. Phosphoribosyl-AMP + H2O <=> 5-(5-Phospho-D-ribosylaminoformimino)-1-(5-phosphoribosyl)-imidazole-4-carboxamide (R04037, EC 3.5.4.19). Catalysed by phosphoribosyl-AMP cyclohydrolase: hisI (CDC7B_1555).
(4) 5-(5-Phospho-D-ribosylaminoformimino)-1-(5-phosphoribosyl)-imidazole-4-carboxamide <=> N-(5'-Phospho-D-1'-ribulosylformimino)-5-amino-1-(5''-phospho-D-ribosyl)-4-imidazolecarboxamide (R04640, EC 5.3.1.16). Catalysed by phosphoribosyl isomerase A: hisA (CDC7B_1558).
(5) N-(5'-Phospho-D-1'-ribulosylformimino)-5-amino-1-(5''-phospho-D-ribosyl)-4-imidazolecarboxamide <=> D-erythro-1-(Imidazol-4-yl)glycerol 3-phosphate. N-(5'-Phospho-D-1'-ribulosylformimino)-5-amino-1-(5''-phospho-D-ribosyl)-4-imidazolecarboxamide + L-Glutamine <=> D-erythro-1-(Imidazol-4-yl)glycerol 3-phosphate + 1-(5'-Phosphoribosyl)-5-amino-4-imidazolecarboxamide + L-Glutamate (R04558, EC 4.3.2.10). Catalysed by imidazole glycerol-phosphate synthase subunit HisF: hisF (CDC7B_1556); imidazole glycerol-phosphate synthase subunit HisH: hisH (CDC7B_1559).
(6) D-erythro-1-(Imidazol-4-yl)glycerol 3-phosphate <=> 3-(Imidazol-4-yl)-2-oxopropyl phosphate. D-erythro-1-(Imidazol-4-yl)glycerol 3-phosphate <=> 3-(Imidazol-4-yl)-2-oxopropyl phosphate + H2O (R03457, EC 4.2.1.19). Catalysed by imidazoleglycerol-phosphate dehydratase: hisB (CDC7B_1562).
(7) 3-(Imidazol-4-yl)-2-oxopropyl phosphate <=> L-Histidinol phosphate. L-Histidinol phosphate + 2-Oxoglutarate <=> 3-(Imidazol-4-yl)-2-oxopropyl phosphate + L-Glutamate (R03243, EC 2.6.1.9). Catalysed by histidinol-phosphate aminotransferase: CDC7B_0136, hisC (CDC7B_1563), CDC7B_1665.
(8) L-Histidinol phosphate <=> L-Histidinol. L-Histidinol phosphate + H2O <=> L-Histidinol + Orthophosphate (R03013, EC 3.1.3.15). Catalysed by histidinol-phosphatase: hisN (CDC7B_0694).
(9) L-Histidinol <=> L-Histidinal. L-Histidinol + NAD+ <=> L-Histidinal + NADH + H+ (R03012, EC 1.1.1.23). Catalysed by histidinol dehydrogenase: hisD (CDC7B_1564).
(10) L-Histidinal <=> L-Histidine. L-Histidinal + H2O + NAD+ <=> L-Histidine + NADH + H+ (R01163, EC 1.1.1.23). Catalysed by histidinol dehydrogenase: hisD.

## Lysine biosynthesis, succinyl-DAP pathway, aspartate => lysine (module M00016, complete in this genome)
(1) L-Aspartate <=> 4-Phospho-L-aspartate. ATP + L-Aspartate <=> ADP + 4-Phospho-L-aspartate (R00480, EC 2.7.2.4). Catalysed by aspartate kinase: lysC (CDC7B_0224).
(2) 4-Phospho-L-aspartate <=> L-Aspartate 4-semialdehyde. L-Aspartate 4-semialdehyde + Orthophosphate + NADP+ <=> 4-Phospho-L-aspartate + NADPH + H+ (R02291, EC 1.2.1.11). Catalysed by aspartate-semialdehyde dehydrogenase: asd (CDC7B_0225).
(3) L-Aspartate 4-semialdehyde <=> (2S,4S)-4-Hydroxy-2,3,4,5-tetrahydrodipicolinate. L-Aspartate 4-semialdehyde + Pyruvate <=> (2S,4S)-4-Hydroxy-2,3,4,5-tetrahydrodipicolinate + H2O (R10147, EC 4.3.3.7). Catalysed by 4-hydroxy-tetrahydrodipicolinate synthase: CDC7B_0468, dapA1 (CDC7B_1467).
(4) (2S,4S)-4-Hydroxy-2,3,4,5-tetrahydrodipicolinate <=> 2,3,4,5-Tetrahydrodipicolinate. 2,3,4,5-Tetrahydrodipicolinate + NAD+ + H2O <=> (2S,4S)-4-Hydroxy-2,3,4,5-tetrahydrodipicolinate + NADH + H+ (R04198, EC 1.17.1.8). Catalysed by 4-hydroxy-tetrahydrodipicolinate reductase: dapB (CDC7B_1469). Alternatively: 2,3,4,5-Tetrahydrodipicolinate + NADP+ + H2O <=> (2S,4S)-4-Hydroxy-2,3,4,5-tetrahydrodipicolinate + NADPH + H+ (R04199, EC 1.17.1.8). Catalysed by 4-hydroxy-tetrahydrodipicolinate reductase: dapB.
(5) 2,3,4,5-Tetrahydrodipicolinate <=> N-Succinyl-2-L-amino-6-oxoheptanedioate. Succinyl-CoA + 2,3,4,5-Tetrahydrodipicolinate + H2O <=> CoA + N-Succinyl-2-L-amino-6-oxoheptanedioate (R04365, EC 2.3.1.117). Catalysed by 2,3,4,5-tetrahydropyridine-2,6-dicarboxylate N-succinyltransferase: dapD (CDC7B_0892), CDC7B_0894.
(6) N-Succinyl-2-L-amino-6-oxoheptanedioate <=> N-Succinyl-LL-2,6-diaminoheptanedioate. N-Succinyl-LL-2,6-diaminoheptanedioate + 2-Oxoglutarate <=> N-Succinyl-2-L-amino-6-oxoheptanedioate + L-Glutamate (R04475, EC 2.6.1.17). Catalysed by acetylornithine/N-succinyldiaminopimelate aminotransferase: argD (CDC7B_1167); N-succinyldiaminopimelate aminotransferase: CDC7B_0712.
(7) N-Succinyl-LL-2,6-diaminoheptanedioate <=> LL-2,6-Diaminoheptanedioate. N-Succinyl-LL-2,6-diaminoheptanedioate + H2O <=> Succinate + LL-2,6-Diaminoheptanedioate (R02734, EC 3.5.1.18). Catalysed by succinyl-diaminopimelate desuccinylase: dapE (CDC7B_0895).
(8) LL-2,6-Diaminoheptanedioate <=> meso-2,6-Diaminoheptanedioate (R02735, EC 5.1.1.7). Catalysed by diaminopimelate epimerase: dapF (CDC7B_1445).
(9) meso-2,6-Diaminoheptanedioate <=> L-Lysine. meso-2,6-Diaminoheptanedioate <=> L-Lysine + CO2 (R00451, EC 4.1.1.20). Catalysed by diaminopimelate decarboxylase: lysA (CDC7B_0954).

## Cobalamin biosynthesis, cobyrinate a,c-diamide => cobalamin (module M00122, complete in this genome)
(1) Cob(II)yrinate a,c diamide <=> Adenosyl cobyrinate a,c diamide. 2 ATP + 2 Cob(II)yrinate a,c diamide + [Reduced NADPH---hemoprotein reductase] <=> 2 Triphosphate + 2 Adenosyl cobyrinate a,c diamide + [Oxidized NADPH---hemoprotein reductase] (R12184, EC 2.5.1.17). Catalysed by cob(I)alamin adenosyltransferase: CDC7B_1847; cob(I)alamin adenosyltransferase: CDC7B_1491.
(2) Adenosyl cobyrinate a,c diamide <=> Adenosyl cobyrinate hexaamide. Adenosyl cobyrinate a,c diamide + 4 L-Glutamine + 4 ATP + 4 H2O <=> Adenosyl cobyrinate hexaamide + 4 L-Glutamate + 4 Orthophosphate + 4 ADP (R05225, EC 6.3.5.10). Catalysed by adenosylcobyric acid synthase: cobQ (CDC7B_1497).
(3) Adenosyl cobyrinate hexaamide <=> Adenosyl cobinamide. ATP + Adenosyl cobyrinate hexaamide + (R)-1-Aminopropan-2-ol <=> ADP + Orthophosphate + Adenosyl cobinamide (R07302, EC 6.3.1.10). Catalysed by adenosylcobinamide-phosphate synthase: CDC7B_1669.
(4) Adenosyl cobinamide <=> Adenosyl cobinamide phosphate. Adenosyl cobinamide + ATP <=> Adenosyl cobinamide phosphate + ADP (R05221, EC 2.7.1.156). Catalysed by adenosylcobinamide kinase / adenosylcobinamide-phosphate guanylyltransferase: cobU (CDC7B_1630). Alternatively: Adenosyl cobinamide + GTP <=> Adenosyl cobinamide phosphate + GDP (R06558, EC 2.7.1.156). Catalysed by adenosylcobinamide kinase / adenosylcobinamide-phosphate guanylyltransferase: cobU.
Alternative to steps 3-4: Adenosyl cobyrinate hexaamide <=> Adenosyl cobinamide phosphate. Adenosyl cobyrinate hexaamide + D-1-Aminopropan-2-ol O-phosphate + ATP <=> Adenosyl cobinamide phosphate + ADP + Orthophosphate (R06529, EC 6.3.1.10). Catalysed by adenosylcobinamide-phosphate synthase: CDC7B_1669.
(5) Adenosyl cobinamide phosphate <=> Adenosine-GDP-cobinamide. Adenosyl cobinamide phosphate + GTP <=> Adenosine-GDP-cobinamide + Diphosphate (R05222, EC 2.7.7.62). Catalysed by adenosylcobinamide kinase / adenosylcobinamide-phosphate guanylyltransferase: cobU.
(6) New starting compound: Dimethylbenzimidazole <=> N1-(5-Phospho-alpha-D-ribosyl)-5,6-dimethylbenzimidazole. Nicotinate D-ribonucleotide + Dimethylbenzimidazole <=> Nicotinate + N1-(5-Phospho-alpha-D-ribosyl)-5,6-dimethylbenzimidazole + H+ (R04148, EC 2.4.2.21). Catalysed by nicotinate-nucleotide--dimethylbenzimidazole phosphoribosyltransferase: cobT (CDC7B_1631).
(7) N1-(5-Phospho-alpha-D-ribosyl)-5,6-dimethylbenzimidazole <=> alpha-Ribazole. N1-(5-Phospho-alpha-D-ribosyl)-5,6-dimethylbenzimidazole + H2O <=> alpha-Ribazole + Orthophosphate (R04594, EC 3.1.3.73). Catalysed by ribonuclease H / adenosylcobalamin/alpha-ribazole phosphatase: CDC7B_1662.
(8) Adenosine-GDP-cobinamide + alpha-Ribazole <=> Cobamide coenzyme. Cobamide coenzyme + GMP <=> Adenosine-GDP-cobinamide + alpha-Ribazole (R05223, EC 2.7.8.26). Catalysed by adenosylcobinamide-GDP ribazoletransferase: cobS (CDC7B_1632).

## Gluconeogenesis, oxaloacetate => fructose-6P (module M00003, complete in this genome)
(1) Oxaloacetate <=> Phosphoenolpyruvate. GTP + Oxaloacetate <=> GDP + Phosphoenolpyruvate + CO2 (R00431, EC 4.1.1.32). Catalysed by phosphoenolpyruvate carboxykinase (GTP): pck (CDC7B_2157). Alternatively: ITP + Oxaloacetate <=> IDP + Phosphoenolpyruvate + CO2 (R00726, EC 4.1.1.32). Catalysed by phosphoenolpyruvate carboxykinase (GTP): pck.
(2) Phosphoenolpyruvate <=> 2-Phospho-D-glycerate. Reaction R00658 (eno), as in step 9 of module M00001.
(3) 2-Phospho-D-glycerate <=> 3-Phospho-D-glycerate. Reaction R01518 (gpmA), as in step 8 of module M00001.
(4) 3-Phospho-D-glycerate <=> 3-Phospho-D-glyceroyl phosphate. Reaction R01512 (pgk), as in step 7 of module M00001.
(5) 3-Phospho-D-glyceroyl phosphate <=> D-Glyceraldehyde 3-phosphate. Reaction R01061 (gapB, gapA), as in step 6 of module M00001.
(6) D-Glyceraldehyde 3-phosphate <=> Glycerone phosphate. Reaction R01015 (tpi), as in step 5 of module M00001.
(7) Glycerone phosphate + D-Glyceraldehyde 3-phosphate <=> D-Fructose 1,6-bisphosphate. Reaction R01068 (fda), as in step 4 of module M00001.
(8) D-Fructose 1,6-bisphosphate <=> D-Fructose 6-phosphate. D-Fructose 1,6-bisphosphate + H2O <=> D-Fructose 6-phosphate + Orthophosphate (R00762, EC 3.1.3.11). Catalysed by fructose-1,6-bisphosphatase II: fbp (CDC7B_0854).
